Latilactobacillus_curvatus_ELA214059_testmultiplegenomes (TheMEMOLab/SalmonMicrobialGenomeAtlas_SMGA): Amino sugar and nucleotide sugar metabolism
Organism: Latilactobacillus curvatus
12 reactions and 14 genes.
The model file names no subsystems; reactions are grouped by the subsystem or pathway that their identifiers have in BiGG, VMH, KEGG or MetaCyc, so a group may be only a fragment of its pathway.

reaction | equation | compartment | EC | gene rule | PMID
R_rxn01322: N Acetylneuraminate pyruvate lyase N acetyl D mannosamine forming | N-Acetylneuraminate <=> Pyruvate + N-Acetyl-D-mannosamine | cytosol | 2.7.1.59, 4.1.3.3, 4.2.1.66 | Latilactobacillus_curvatus_ELA214059__testmultiplegenomes.RAST.CDS.1796 | -
R_rxn01951: ATP N acyl D mannosamine 6 phosphotransferase | ATP + N-Acetyl-D-mannosamine => ADP + H+ + N-Acetyl-D-mannosamine 6-phosphate | cytosol | 2.7.1.60 | Latilactobacillus_curvatus_ELA214059__testmultiplegenomes.RAST.CDS.262 or Latilactobacillus_curvatus_ELA214059__testmultiplegenomes.RAST.CDS.1342 | -
R_rxn01485: D Glucosamine 1 phosphate 1 6 phosphomutase | D-Glucosamine 1-phosphate <=> D-Glucosamine 6-phosphate | cytosol | 5.4.2.10 | Latilactobacillus_curvatus_ELA214059__testmultiplegenomes.RAST.CDS.1564 or Latilactobacillus_curvatus_ELA214059__testmultiplegenomes.RAST.CDS.463 | -
R_rxn00552: D glucosamine 6 phosphate aminohydrolase ketol isomerizing | H2O + D-Glucosamine 6-phosphate => Ammonium + D-Fructose 6-phosphate | cytosol | 3.5.99.6 | Latilactobacillus_curvatus_ELA214059__testmultiplegenomes.RAST.CDS.1432 | -
R_rxn01484: N Acetyl D glucosamine 6 phosphate amidohydrolase | H2O + N-Acetyl-D-glucosamine 6-phosphate <=> Acetate + D-Glucosamine 6-phosphate | cytosol | 3.5.1.25 | Latilactobacillus_curvatus_ELA214059__testmultiplegenomes.RAST.CDS.1727 | -
R_rxn02285: UDP N acetylmuramate NADP plus oxidoreductase | NADP+ + UDP-N-acetylmuramate <=> H+ + UDP-N-acetyl-3-O-(1-carboxyvinyl)-D-glucosamine + NADPH | cytosol | 1.1.1.158, 1.3.1.98 | Latilactobacillus_curvatus_ELA214059__testmultiplegenomes.RAST.CDS.443 | -
R_rxn03638: Acetyl CoA D glucosamine 1 phosphate N acetyltransferase | Acetyl-CoA + D-Glucosamine 1-phosphate => H+ + CoA + N-Acetyl-D-glucosamine 1-phosphate | cytosol | 2.3.1.157 | Latilactobacillus_curvatus_ELA214059__testmultiplegenomes.RAST.CDS.251 and Latilactobacillus_curvatus_ELA214059__testmultiplegenomes.RAST.CDS.251 | -
R_rxn00293: UTP N acetyl alpha D glucosamine 1 phosphate uridylyltransferase | UTP + N-Acetyl-D-glucosamine 1-phosphate => Diphosphate + UDP-N-acetyl-D-glucosamine | cytosol | 2.7.7.23 | Latilactobacillus_curvatus_ELA214059__testmultiplegenomes.RAST.CDS.251 and Latilactobacillus_curvatus_ELA214059__testmultiplegenomes.RAST.CDS.251 | -
R_rxn00292: UDP N acetyl D glucosamine 2 epimerase | H2O + UDP-N-acetyl-D-glucosamine => UDP + N-Acetyl-D-mannosamine | cytosol | 3.2.1.183, 5.1.3.14 | Latilactobacillus_curvatus_ELA214059__testmultiplegenomes.RAST.CDS.848 or Latilactobacillus_curvatus_ELA214059__testmultiplegenomes.RAST.CDS.847 | -
R_rxn00297: UDP N acetyl D glucosamine 2 epimerase | UDP-N-acetyl-D-glucosamine <=> UDP-N-acetyl-D-mannosamine | cytosol | 5.1.3.14 | Latilactobacillus_curvatus_ELA214059__testmultiplegenomes.RAST.CDS.848 or Latilactobacillus_curvatus_ELA214059__testmultiplegenomes.RAST.CDS.847 | -
R_rxn00461: Phosphoenolpyruvate UDP N acetyl D glucosamine 1 carboxyvinyl transferase | Phosphoenolpyruvate + UDP-N-acetyl-D-glucosamine => Phosphate + UDP-N-acetyl-3-O-(1-carboxyvinyl)-D-glucosamine | cytosol | 2.5.1.7 | Latilactobacillus_curvatus_ELA214059__testmultiplegenomes.RAST.CDS.688 or Latilactobacillus_curvatus_ELA214059__testmultiplegenomes.RAST.CDS.264 | -
R_rxn08044: N acetylmuramate 6 phosphate hydro lyase N acetyl D glucosamine 6 phosphate forming | H2O + N-acetylmuramate 6-phosphate <=> H+ + D-Lactate + N-Acetyl-D-glucosamine 6-phosphate | cytosol | 4.2.1.126 | Latilactobacillus_curvatus_ELA214059__testmultiplegenomes.RAST.CDS.1069 | -

Genes: Latilactobacillus_curvatus_ELA214059__testmultiplegenomes.RAST.CDS.848, Latilactobacillus_curvatus_ELA214059__testmultiplegenomes.RAST.CDS.847, Latilactobacillus_curvatus_ELA214059__testmultiplegenomes.RAST.CDS.251, Latilactobacillus_curvatus_ELA214059__testmultiplegenomes.RAST.CDS.688, Latilactobacillus_curvatus_ELA214059__testmultiplegenomes.RAST.CDS.264, Latilactobacillus_curvatus_ELA214059__testmultiplegenomes.RAST.CDS.1432, Latilactobacillus_curvatus_ELA214059__testmultiplegenomes.RAST.CDS.1796, Latilactobacillus_curvatus_ELA214059__testmultiplegenomes.RAST.CDS.1727, Latilactobacillus_curvatus_ELA214059__testmultiplegenomes.RAST.CDS.1564, Latilactobacillus_curvatus_ELA214059__testmultiplegenomes.RAST.CDS.463, Latilactobacillus_curvatus_ELA214059__testmultiplegenomes.RAST.CDS.262, Latilactobacillus_curvatus_ELA214059__testmultiplegenomes.RAST.CDS.1342, Latilactobacillus_curvatus_ELA214059__testmultiplegenomes.RAST.CDS.443, Latilactobacillus_curvatus_ELA214059__testmultiplegenomes.RAST.CDS.1069